One subsystem of Morganella_morganii_subsp_morganii_KT (TobyL98/RP2_gutFBA), a genome-scale metabolic model of Morganella morganii: 6 reactions and 7 genes.

1. (S)-3-Hydroxybutanoyl-coa[c] 3-epimerase
   (S)-3-hydroxybutanoyl-CoA(4-) ⇌ (R)-3-hydroxybutanoyl-CoA(4-)  (cytosol)
   Genes: (g.24411.CDS.3335 or g.24411.CDS.751) or (g.24411.CDS.3335 or g.24411.CDS.751)

2. Acetyl-CoA:acetoacetyl-CoA transferase, reversible
   Acetoacetyl-CoA + acetate ⇌ Acetyl-CoA + acetoacetate  (cytosol)
   Genes: g.24411.CDS.2383 and g.24411.CDS.2733

3. Acetyl-CoA:butyrate-CoA transferase, reversible
   acetate + Butanoyl-CoA ⇌ Acetyl-CoA + butyrate  (cytosol)
   Genes: g.24411.CDS.2733 and g.24411.CDS.2383

4. acyl-CoA dehydrogenase (butanoyl-CoA), EC 1.3.1.44, 1.3.1.9, 1.3.99.2
   proton + Nicotinamide adenine dinucleotide - reduced + crotonoyl-CoA(4-) ⇌ Nicotinamide adenine dinucleotide + Butanoyl-CoA  (cytosol)
   Genes: g.24411.CDS.2052

5. (S,S)-Butane-2,3-diol:NAD+ oxidoreductase
   Nicotinamide adenine dinucleotide + (S,S)-2,3-Butanediol ⇌ proton + Nicotinamide adenine dinucleotide - reduced + (S)-Acetoin  (cytosol)
   Genes: g.24411.CDS.2778

6. succinate-semialdehyde dehydrogenase (NADP), reversible
   Water + Nicotinamide adenine dinucleotide phosphate + Succinic semialdehyde ⇌ 2 proton + Nicotinamide adenine dinucleotide phosphate - reduced + Succinate  (cytosol)
   Genes: g.24411.CDS.1341

Genes: g.24411.CDS.3335, g.24411.CDS.751, g.24411.CDS.2383, g.24411.CDS.2733, g.24411.CDS.2052, g.24411.CDS.2778, g.24411.CDS.1341

Subsystem: Butanoate metabolism